One subsystem of The Consensus Genome-Scale Metabolic Model of Yeast (hongzhonglu/digital_cell_course), a genome-scale metabolic model of Saccharomyces cerevisiae S288C: 6 reactions and 2 genes.

1. arabinose reductase, EC 1.1.1.-, 1.1.1.21
   H+ + L-arabinose + NADPH -> L-arabinitol + NADP(+)  (cytoplasm)
   Genes: GRE3 [YHR104W]

2. L-arabinitol:NAD+ 4-oxidoreductase (L-xylulose-forming), EC 1.1.1.12
   L-arabinitol + NAD -> H+ + NADH + L-xylulose  (cytoplasm)
   Note: added after the Biolog update (PR #149); rhea:16381;D-arabinose_C Source | MetaNetX ID curated (PR #220)

3. Xylitol:NADP+ 4-oxidoreductase (L-xylulose-forming), EC 1.1.1.10
   H+ + NADPH + L-xylulose <-> NADP(+) + xylitol  (cytoplasm)
   Note: added after the Biolog update (PR #149); rhea:17025;D-arabinose_C Source

4. xylose reductase, EC 1.1.1.-, 1.1.1.21
   D-xylose + H+ + NADPH -> NADP(+) + xylitol  (cytoplasm)
   Genes: GRE3 [YHR104W]

5. D-arabinitol:NAT 4-oxidoreductase, EC 1.1.1.11
   NAD + D-arabinitol -> D-xylulose + H+ + NADH  (cytoplasm)
   Note: added after the Biolog update (PR #149); rhea:17921;D-arabinose_C Source

6. xylulokinase, EC 2.7.1.17
   ATP + D-xylulose -> ADP + D-xylulose 5-phosphate + H+  (cytoplasm)
   Genes: XKS1 [YGR194C]

Genes: GRE3, XKS1

Subsystem: Pentose and glucuronate interconversions